One subsystem of Path2Models BMID000000140320, a genome-scale metabolic model of Listeria monocytogenes serotype 1/2a (strain 08-5578): 43 reactions and 14 genes.
The model assigns no subsystems; reactions are grouped by the KEGG pathway of their KEGG reaction, so a group may be only a fragment of its pathway. Arrows are two-way because the pipeline did not curate directions.

- H(+) + NADH(2-) + trans-Hexadec-2-enoyl-[acp] ⇌ NAD(+) + palmitoyl-[acyl-carrier protein] in the intracellular. Hexadecanoyl-[acyl-carrier protein]:malonyl-CoA C-acyltransferase(decarboxylating, oxoacyl- and enoyl-reducing) (EC 1.3.1.9, 2.3.1.86), encoded by LM5578_0893 or LM5578_1051 or LM5578_1835.
- H(+) + trans-Hexadec-2-enoyl-[acp] + NADPH ⇌ NADP(+) + palmitoyl-[acyl-carrier protein] in the intracellular. Hexadecanoyl-[acyl-carrier protein:malonyl-CoA C-acyltransferase(decarboxylating, oxoacyl- and enoyl-reducing and thioester-hydrolysing) (EC 1.3.1.10, 2.3.1.85), encoded by LM5578_1835 or LM5578_0893 or LM5578_1051.
- CO(2) + 3-Oxostearoyl-[acp] + holo-[acyl-carrier protein] ⇌ carboxyacetyl-[acyl-carrier protein] + palmitoyl-[acyl-carrier protein] in the intracellular. R07762 (EC 2.3.1.179, 2.3.1.199, 2.3.1.41), encoded by LM5578_2404.
- acetyl-[acyl-carrier protein] + carboxyacetyl-[acyl-carrier protein] ⇌ acetoacetyl-[acyl-carrier protein] + CO(2) + holo-[acyl-carrier protein] in the intracellular. Acyl-[acyl-carrier-protein]:malonyl-[acyl-carrier-protein] C-acyltransferase (decarboxylating) (EC 2.3.1.179, 2.3.1.180, 2.3.1.41, 2.3.1.85, 2.3.1.86), encoded by LM5578_2405 or LM5578_2404.
- CoA + acetyl-[acyl-carrier protein] ⇌ acetyl-CoA(4-) + holo-[acyl-carrier protein] in the intracellular. acetyl-CoA:[acyl-carrier-protein] S-acetyltransferase (EC 2.3.1.179, 2.3.1.180, 2.3.1.38, 2.3.1.41, 2.3.1.85, 2.3.1.86), encoded by LM5578_2405.
- CO(2) + 3-oxopalmitoyl-[acyl-carrier protein] + holo-[acyl-carrier protein] ⇌ carboxyacetyl-[acyl-carrier protein] + myristoyl-[acyl-carrier protein] in the intracellular. Tetradecanoyl-[acyl-carrier protein]:malonyl-[acyl-carrier-protein] C-acyltransferase (decarboxylating) (EC 2.3.1.179, 2.3.1.180, 2.3.1.41, 2.3.1.85, 2.3.1.86), encoded by LM5578_2404.
- CO(2) + 3-Oxotetradecanoyl-[acp] + holo-[acyl-carrier protein] ⇌ carboxyacetyl-[acyl-carrier protein] + a dodecanoyl-[acp] in the intracellular. dodecanoyl-[acyl-carrier-protein]:malonyl-[acyl-carrier-protein] C-acyltransferase (decarboxylating) (EC 2.3.1.179, 2.3.1.180, 2.3.1.41, 2.3.1.85, 2.3.1.86), encoded by LM5578_2404.
- H(+) + NADH(2-) + trans-Dodec-2-enoyl-[acp] ⇌ a dodecanoyl-[acp] + NAD(+) in the intracellular. Dodecanoyl-[acyl-carrier protein]:malonyl-CoA C-acyltransferase(decarboxylating, oxoacyl- and enoyl-reducing) (EC 1.3.1.9, 2.3.1.86), encoded by LM5578_0893 or LM5578_1051 or LM5578_1835.
- H(+) + trans-Dodec-2-enoyl-[acp] + NADPH ⇌ NADP(+) + a dodecanoyl-[acp] in the intracellular. Dodecanoyl-[acyl-carrier protein]: malonyl-CoA C-acyltransferase(decarboxylating, oxoacyl- and enoyl-reducing and thioester-hydrolysing) (EC 1.3.1.10, 2.3.1.85), encoded by LM5578_1835 or LM5578_0893 or LM5578_1051.
- H2O + a dodecanoyl-[acp] ⇌ H(+) + laurate + holo-[acyl-carrier protein] in the intracellular. Dodecanoyl-[acyl-carrier-protein] hydrolase (EC 3.1.2.14, 3.1.2.21), no gene assigned.
- CO(2) + 3-Oxododecanoyl-[acp] + holo-[acyl-carrier protein] ⇌ decanoyl-[acyl-carrier protein] + carboxyacetyl-[acyl-carrier protein] in the intracellular. Decanoyl-[acyl-carrier protein]:malonyl-[acyl-carrier-protein] C-acyltransferase (decarboxylating) (EC 2.3.1.179, 2.3.1.180, 2.3.1.41, 2.3.1.85, 2.3.1.86), encoded by LM5578_2404.
- H(+) + NADH(2-) + trans-Dec-2-enoyl-[acp] ⇌ decanoyl-[acyl-carrier protein] + NAD(+) in the intracellular. Decanoyl-[acyl-carrier protein]:malonyl-CoA C-acyltransferase(decarboxylating, oxoacyl- and enoyl-reducing) (EC 1.3.1.9, 2.3.1.86), encoded by LM5578_0893 or LM5578_1051 or LM5578_1835.
- H(+) + trans-Dec-2-enoyl-[acp] + NADPH ⇌ decanoyl-[acyl-carrier protein] + NADP(+) in the intracellular. Decanoyl-[acyl-carrier protein]:malonyl-CoA C-acyltransferase(decarboxylating, oxoacyl- and enoyl-reducing and thioester-hydrolysing) (EC 1.3.1.10, 2.3.1.85), encoded by LM5578_1835 or LM5578_0893 or LM5578_1051.
- H(+) + But-2-enoyl-[acyl-carrier protein] + NADPH ⇌ Butyryl-[acp] + NADP(+) in the intracellular. Butyryl-[acyl-carrier protein]:malonyl-CoA C-acyltransferase(decarboxylating, oxoacyl- and enoyl-reducing and thioester-hydrolysing) (EC 1.3.1.10), encoded by LM5578_1835 or LM5578_0893 or LM5578_1051.
- H(+) + NADH(2-) + But-2-enoyl-[acyl-carrier protein] ⇌ Butyryl-[acp] + NAD(+) in the intracellular. Butyryl-[acyl-carrier protein]:malonyl-CoA C-acyltransferase(decarboxylating, oxoacyl- and enoyl-reducing) (EC 1.3.1.9, 2.3.1.86), encoded by LM5578_0893 or LM5578_1051 or LM5578_1835.
- CO(2) + 3-Oxohexanoyl-[acp] + holo-[acyl-carrier protein] ⇌ carboxyacetyl-[acyl-carrier protein] + Butyryl-[acp] in the intracellular. butyryl-[acyl-carrier protein]:malonyl-[acyl-carrier-protein] C-acyltransferase (decarboxylating) (EC 2.3.1.179, 2.3.1.180, 2.3.1.41, 2.3.1.85, 2.3.1.86), encoded by LM5578_2404.
- CO(2) + 3-Oxodecanoyl-[acp] + holo-[acyl-carrier protein] ⇌ carboxyacetyl-[acyl-carrier protein] + octanoyl-[acyl-carrier protein] in the intracellular. Octanoyl-[acyl-carrier protein]:malonyl-[acyl-carrier-protein] C-acyltransferase (decarboxylating) (EC 2.3.1.179, 2.3.1.180, 2.3.1.41, 2.3.1.85, 2.3.1.86), encoded by LM5578_2404.
- CO(2) + 3-Oxooctanoyl-[acp] + holo-[acyl-carrier protein] ⇌ carboxyacetyl-[acyl-carrier protein] + Hexanoyl-[acp] in the intracellular. hexanoyl-[acyl-carrier protein]:malonyl-[acyl-carrier-protein] C-acyltransferase (decarboxylating) (EC 2.3.1.179, 2.3.1.180, 2.3.1.41, 2.3.1.85, 2.3.1.86), encoded by LM5578_2404.
- H(+) + NADH(2-) + trans-Hex-2-enoyl-[acp] ⇌ Hexanoyl-[acp] + NAD(+) in the intracellular. Hexanoyl-[acyl-carrier protein]:malonyl-CoA C-acyltransferase(decarboxylating, oxoacyl- and enoyl-reducing) (EC 1.3.1.9, 2.3.1.86), encoded by LM5578_0893 or LM5578_1051 or LM5578_1835.
- H(+) + trans-Hex-2-enoyl-[acp] + NADPH ⇌ Hexanoyl-[acp] + NADP(+) in the intracellular. Hexanoyl-[acyl-carrier protein]:oxoacyl- and enoyl-reducing and thioester-hydrolysing) (EC 1.3.1.10, 2.3.1.85), encoded by LM5578_1835 or LM5578_0893 or LM5578_1051.
- H(+) + trans-Tetradec-2-enoyl-[acp] + NADPH ⇌ NADP(+) + myristoyl-[acyl-carrier protein] in the intracellular. Tetradecanoyl-[acyl-carrier protein]:malonyl-CoA C-acyltransferase(decarboxylating, oxoacyl- and enoyl-reducing and thioester-hydrolysing) (EC 1.3.1.10, 2.3.1.85), encoded by LM5578_1835 or LM5578_0893 or LM5578_1051.
- H(+) + NADH(2-) + trans-Tetradec-2-enoyl-[acp] ⇌ myristoyl-[acyl-carrier protein] + NAD(+) in the intracellular. Tetradecanoyl-[acyl-carrier protein]:malonyl-CoA C-acyltransferase(decarboxylating, oxoacyl- and enoyl-reducing) (EC 1.3.1.9, 2.3.1.86), encoded by LM5578_0893 or LM5578_1051 or LM5578_1835.
- H(+) + NADH(2-) + trans-Oct-2-enoyl-[acp] ⇌ NAD(+) + octanoyl-[acyl-carrier protein] in the intracellular. Octanoyl-[acyl-carrier protein]:malonyl-CoA C-acyltransferase(decarboxylating, oxoacyl- and enoyl-reducing) (EC 1.3.1.9, 2.3.1.86), encoded by LM5578_0893 or LM5578_1051 or LM5578_1835.
- H(+) + NADH(2-) + (2E)-Octadecenoyl-[acp] ⇌ Octadecanoyl-[acyl-carrier protein] + NAD(+) in the intracellular. R07765 (EC 1.3.1.93), encoded by LM5578_1051 or LM5578_0893.
- H(+) + trans-Oct-2-enoyl-[acp] + NADPH ⇌ NADP(+) + octanoyl-[acyl-carrier protein] in the intracellular. Octanoyl-[acyl-carrier protein]:malonyl-CoA C-acyltransferase(decarboxylating, oxoacyl- and enoyl-reducing and thioester-hydrolysing) (EC 1.3.1.10, 2.3.1.85), encoded by LM5578_1835 or LM5578_0893 or LM5578_1051.
- H(+) + 3-Oxostearoyl-[acp] + NADPH ⇌ 3-Hydroxyoctadecanoyl-[acp] + NADP(+) in the intracellular. R07763 (EC 1.1.1.100), encoded by LM5578_0042 or LM5578_1535 or LM5578_2009.
- H2O + (2E)-Octadecenoyl-[acp] ⇌ 3-Hydroxyoctadecanoyl-[acp] in the intracellular. R07764 (EC 4.2.1.134), encoded by LM5578_2719.
- H(+) + 3-oxopalmitoyl-[acyl-carrier protein] + NADPH ⇌ (3R)-3-Hydroxypalmitoyl-[acyl-carrier protein] + NADP(+) in the intracellular. (3R)-3-Hydroxypalmitoyl-[acyl-carrier-protein]:NADP+ oxidoreductase (EC 1.1.1.100, 2.3.1.85, 2.3.1.86), encoded by LM5578_0042 or LM5578_1535 or LM5578_2009.
- H2O + trans-Hexadec-2-enoyl-[acp] ⇌ (3R)-3-Hydroxypalmitoyl-[acyl-carrier protein] in the intracellular. (3R)-3-Hydroxypalmitoyl-[acyl-carrier-protein] hydro-lyase (EC 2.3.1.85, 2.3.1.86, 4.2.1.59, 4.2.1.61), encoded by LM5578_2719.
- H(+) + 3-Oxotetradecanoyl-[acp] + NADPH ⇌ (3R)-3-Hydroxytetradecanoyl-[acyl-carrier protein] + NADP(+) in the intracellular. (3R)-3-Hydroxytetradecanoyl-[acyl-carrier-protein]:NADP+ oxidoreductase (EC 1.1.1.100, 2.3.1.85, 2.3.1.86), encoded by LM5578_0042 or LM5578_1535 or LM5578_2009.
- H2O + trans-Tetradec-2-enoyl-[acp] ⇌ (3R)-3-Hydroxytetradecanoyl-[acyl-carrier protein] in the intracellular. (3R)-3-Hydroxypalmitoyl-[acyl-carrier-protein] hydro-lyase (EC 2.3.1.85, 2.3.1.86, 4.2.1.59, 4.2.1.61), encoded by LM5578_2719.
- H(+) + 3-Oxododecanoyl-[acp] + NADPH ⇌ (R)-3-Hydroxydodecanoyl-[acp] + NADP(+) in the intracellular. (3R)-3-Hydroxydodecanoyl-[acyl-carrier-protein]:NADP+ oxidoreductase (EC 1.1.1.100, 2.3.1.85, 2.3.1.86), encoded by LM5578_0042 or LM5578_1535 or LM5578_2009.
- H2O + trans-Dodec-2-enoyl-[acp] ⇌ (R)-3-Hydroxydodecanoyl-[acp] in the intracellular. (3R)-3-Hydroxybutanoyl-[acyl-carrier-protein] hydro-lyase (EC 2.3.1.85, 2.3.1.86, 4.2.1.58, 4.2.1.59, 4.2.1.60, 4.2.1.61), encoded by LM5578_2719.
- H(+) + 3-Oxodecanoyl-[acp] + NADPH ⇌ (3R)-3-Hydroxydecanoyl-[acyl-carrier protein] + NADP(+) in the intracellular. (3R)-3-Hydroxydecanoyl-[acyl-carrier-protein]:NADP+ oxidoreductase (EC 1.1.1.100, 2.3.1.85, 2.3.1.86), encoded by LM5578_0042 or LM5578_1535 or LM5578_2009.
- H2O + trans-Dec-2-enoyl-[acp] ⇌ (3R)-3-Hydroxydecanoyl-[acyl-carrier protein] in the intracellular. (3R)-3-Hydroxybutanoyl-[acyl-carrier-protein] hydro-lyase (EC 2.3.1.85, 2.3.1.86, 4.2.1.58, 4.2.1.59, 4.2.1.60, 4.2.1.61), encoded by LM5578_2719.
- H(+) + 3-Oxooctanoyl-[acp] + NADPH ⇌ (3R)-3-Hydroxyoctanoyl-[acyl-carrier protein] + NADP(+) in the intracellular. (3R)-3-Hydroxyoctanoyl-[acyl-carrier-protein]:NADP+ oxidoreductase (EC 1.1.1.100, 2.3.1.85, 2.3.1.86), encoded by LM5578_0042 or LM5578_1535 or LM5578_2009.
- H2O + trans-Oct-2-enoyl-[acp] ⇌ (3R)-3-Hydroxyoctanoyl-[acyl-carrier protein] in the intracellular. (3R)-3-Hydroxybutanoyl-[acyl-carrier-protein] hydro-lyase (EC 2.3.1.85, 2.3.1.86, 4.2.1.58, 4.2.1.59, 4.2.1.61), encoded by LM5578_2719.
- H(+) + 3-Oxohexanoyl-[acp] + NADPH ⇌ (R)-3-Hydroxyhexanoyl-[acp] + NADP(+) in the intracellular. (3R)-3-Hydroxyhexanoyl-[acyl-carrier-protein]:NADP+ oxidoreductase (EC 1.1.1.100, 2.3.1.85, 2.3.1.86), encoded by LM5578_0042 or LM5578_1535 or LM5578_2009.
- H2O + trans-Hex-2-enoyl-[acp] ⇌ (R)-3-Hydroxyhexanoyl-[acp] in the intracellular. (3R)-3-Hydroxybutanoyl-[acyl-carrier-protein] hydro-lyase (EC 2.3.1.85, 2.3.1.86, 4.2.1.58, 4.2.1.59), encoded by LM5578_2719.
- H(+) + acetoacetyl-[acyl-carrier protein] + NADPH ⇌ NADP(+) + (3R)-3-Hydroxybutanoyl-[acyl-carrier protein] in the intracellular. (3R)-3-Hydroxybutanoyl-[acyl-carrier protein]:NADP+ oxidoreductase (EC 1.1.1.100, 2.3.1.85, 2.3.1.86), encoded by LM5578_0042 or LM5578_1535 or LM5578_2009.
- H2O + But-2-enoyl-[acyl-carrier protein] ⇌ (3R)-3-Hydroxybutanoyl-[acyl-carrier protein] in the intracellular. (3R)-3-Hydroxybutanoyl-[acyl-carrier-protein] hydro-lyase (EC 4.2.1.58, 4.2.1.59), encoded by LM5578_2719.
- CoA + carboxyacetyl-[acyl-carrier protein] ⇌ malonyl-CoA(5-) + holo-[acyl-carrier protein] in the intracellular. Malonyl-CoA:[acyl-carrier-protein] S-malonyltransferase (EC 2.3.1.0, 2.3.1.39, 2.3.1.85, 2.3.1.86), encoded by LM5578_2010.
- H(+) + malonyl-CoA(5-) + ADP + phosphate ⇌ acetyl-CoA(4-) + ATP + bicarbonate in the intracellular. Acetyl-CoA:carbon-dioxide ligase (ADP-forming) (EC 6.4.1.2), encoded by LM5578_1495 or LM5578_1496 or LM5578_1718 or LM5578_1719.

Subsystem: Fatty acid biosynthesis